Exchange/demand reaction in Staphylococcus epidermidis VCU117
Subsystem of AGORA2 Staphylococcus epidermidis VCU117, a genome-scale metabolic model of Staphylococcus epidermidis VCU117, version 2.01. It holds 193 reactions and 120 genes.

1. Demand for ATP, Cytosolic
   ATP + H2O → ADP + H+ + phosphate  (cytosol)

2. DNA replication
   → DNA replication  (cytosol)
   Genes: SEVCU117_RS05865 and SEVCU117_RS04800 and SEVCU117_RS05390 and SEVCU117_RS00930 and (SEVCU117_RS00925 or EQW00_RS06785 [WP_001831064.1]) and SEVCU117_RS06675 and (SEVCU117_RS05585 or ssb [WP_001831333.1] or SEVCU117_RS01395 or EQW00_RS04230 [WP_002457121.1]) and SEVCU117_RS00295 and SEVCU117_RS00695 and SEVCU117_RS02565 and SEVCU117_RS10485 and unknown gene and SEVCU117_RS00300 and SEVCU117_RS03300 and (WP_001831814.1 or SEVCU117_RS05395) and (gyrB [WP_001831817.1] or SEVCU117_RS05375) and (dnaG [WP_001831005.1] or SEVCU117_RS03420) and SEVCU117_RS06150 and SEVCU117_RS06670 and SEVCU117_RS01005 and (SEVCU117_RS05370 or WP_002486189.1) and SEVCU117_RS02670 and unknown gene

3. Protein biosynthesis
   → Protein biosynthesis  (cytosol)
   Genes: SEVCU117_RS07635 and SEVCU117_RS04820 and SEVCU117_RS02935 and SEVCU117_RS10360 and SEVCU117_RS01500 and SEVCU117_RS04670 and SEVCU117_RS02705 and SEVCU117_RS00325 and SEVCU117_RS04825 and SEVCU117_RS03045 and SEVCU117_RS05580 and (SEVCU117_RS07605 or SEVCU117_RS03475 or SEVCU117_RS06580) and SEVCU117_RS10320 and SEVCU117_RS08075 and SEVCU117_RS03005 and unknown genes and SEVCU117_RS10455 and SEVCU117_RS04805 and SEVCU117_RS09790 and SEVCU117_RS02260 and SEVCU117_RS02975 and SEVCU117_RS03050 and SEVCU117_RS02960 and SEVCU117_RS02275 and SEVCU117_RS02930 and SEVCU117_RS07570 and SEVCU117_RS00315 and SEVCU117_RS02980 and SEVCU117_RS02970 and SEVCU117_RS03025 and SEVCU117_RS08065 and SEVCU117_RS04505 and SEVCU117_RS05400 and SEVCU117_RS06180 and SEVCU117_RS06265 and SEVCU117_RS03015 and SEVCU117_RS03055 and SEVCU117_RS02620 and SEVCU117_RS07580 and SEVCU117_RS01090 and (WP_002446256.1 or SEVCU117_RS02580) and SEVCU117_RS02995 and SEVCU117_RS05590 and SEVCU117_RS07625 and SEVCU117_RS02955 and SEVCU117_RS02890 and SEVCU117_RS05360 and SEVCU117_RS02925 and SEVCU117_RS03030 and SEVCU117_RS00320 and SEVCU117_RS03035 and (SEVCU117_RS06585 or SEVCU117_RS02985) and SEVCU117_RS02690 and SEVCU117_RS02990 and SEVCU117_RS05325 and SEVCU117_RS03010 and SEVCU117_RS02465 and SEVCU117_RS07630 and SEVCU117_RS03305 and SEVCU117_RS08160 and SEVCU117_RS02885 and SEVCU117_RS03000 and SEVCU117_RS02280 and SEVCU117_RS02915 and SEVCU117_RS08210 and SEVCU117_RS04895 and unknown gene and SEVCU117_RS07665 and SEVCU117_RS04550 and SEVCU117_RS03040 and SEVCU117_RS09405 and SEVCU117_RS07660 and SEVCU117_RS03020 and SEVCU117_RS08155 and SEVCU117_RS02965 and SEVCU117_RS03355

4. RNA transcription
   → RNA transcription  (cytosol)
   Genes: SEVCU117_RS06230 and SEVCU117_RS07650 and SEVCU117_RS07645 and SEVCU117_RS02920 and (SEVCU117_RS0111445 or rnpA [WP_001832522.1]) and SEVCU117_RS03425 and (SEVCU117_RS02665 or WP_002469321.1) and SEVCU117_RS02700 and SEVCU117_RS05295 and SEVCU117_RS01075 and SEVCU117_RS05300 and unknown genes

Boundary reactions, cytosol, leaves the system: 4-Hydroxy-benzyl alcohol; 5-deoxyribose; 5-Methylthio-D-ribose; S-Adenosyl-4-methylthio-2-oxobutanoate; glycolaldehyde; Sodium; Biotin; 5-Deoxyadenosine; teichuronic acid (GlcA + GalNac, 45 repeating unit); [ThiS protein].

Boundary reactions, cytosol, both ways: 4,5-dihydroxy-2,3-pentanedione; Produced biomass; Peptidoglycan polymer (n-1 subunits); Sulfur; Thiocarboxy-[ThiS protein].

Boundary reactions, extracellular space, both ways: 2-Oxobutanoate; 4-Aminobenzoate; 4-Amino-5-hydroxymethyl-2-methylpyrimidine; 5-Aminosalicylic Acid (Mesalamine); 7-Aminoclonazepam; chenodeoxycholate; Acetate; N-Acetyl-5-Aminosalicylic Acid; N-acetyl-D-glucosamine; N-Acetylisoniazid; (R)-Acetoin; Adenine; Adenosine; Adenosylcobalamin; 2-Oxoglutarate; D-alanine; L-alanine; L-alanyl-L-aspartate; L-alanyl-L-glutamine; L-alanyl-L-glutamate; L-alanylglycine; L-alanyl-L-histidine; L-alanyl-L-leucine; L-alanyl-L-threonine; 7-Amino Nitrozepam; Arbutin; L-arginine; Arsenobetaine; arsenite; arsenate; L-aspartate; Biotin; benzoate; Benzamide; calcium(2+); Cadmium; L-cysteinylglycine; Chloramphenicol; Choline; Cholate; Choline sulfate; Citrate; Chloride; Carbon dioxide; Co2+; L-Carnitine; crotonobetaine; Cu2+; L-cysteine; Cytidine; Clonazepam; 2-deoxyadenosine; deoxycholic acid; Deoxycytidine; Gemcitabine; 2,2-Difluorodeoxyuridine; glycochenodeoxycholate; Deoxyguanosine; Diacetyl; Deoxyinosine; 2-deoxy-D-ribose; Deoxyuridine; Fe2+; Fe3+; Ferrichrome; Folate; Formate; D-Fructose; L-Fucose 1-phosphate; Fumarate; D-Glucose 6-phosphate; galactitol; D-Glucosamine; gamma-butyrobetaine; glycolaldehyde; glycocholate; D-glucose; D-gluconate; L-glutamine; L-glutamate; Glycine; Glycyl-L-asparagine; Glycyl-L-aspartate; glycine betaine; Glycerol; Glycerol 3-phosphate; Gly-Cys; Glycyl-L-glutamine; Glycyl-L-glutamate; Glycylleucine; Glycyl-L-methionine; Glycylphenylalanine; Glycylproline; Glycyl-L-tyrosine; proton; Water; Hg2+; L-histidine; Hypoxanthine; L-isoleucine; Inosine; Isoniazid; potassium; D-lactate; L-lactate; Lactose; L-leucine; L-lysine; L-malate; Maltose; D-Mannose; D-Mannose 6-phosphate; methanol; D-Methionine; L-methionine; L-methionyl-L-alanine; L-methionine-R-sulfoxide; L-Methionine Sulfoxide; magnesium; Mn2+; D-Mannitol; Menaquinone 7; Menaquinone 8; Sodium; Nicotinate; Nicotinamide; Nitrosochloramphenicol; Ammonium; NMN; Nitrite; Nitrate; Nitrazepam, Benzalin, Neozepam; O2; Ornithine; oxalate(2-); Lead; L-phenylalanine; Protoheme; hydrogenphosphate; Pimelate; (R)-Pantothenate; Diphosphate; L-proline; Putrescine; Pyridoxal; R406; R788 (Fostamatinib); D-ribose; Riboflavin; Salicin.

Boundary reactions, extracellular space, both ways: D-glucitol; D-serine; L-serine; Siroheme; sulfate; Spermidine; Succinate; Sucrose; Taurine; taurocholate; taurochenodeoxycholate; Taurodeoxycholic acid; Thiamin; L-threonine; Thymidine; Trehalose; L-tryptophan; L-tyrosine; uracil; Urea; Uridine; L-valine; Xanthine; Zinc.